One subsystem of EMBL GEMs Slackia exigua ATCC 700122, a genome-scale metabolic model of Slackia exigua ATCC 700122: 5 reactions and 4 genes.
The model file names no subsystems; reactions are grouped by the subsystem or pathway that their identifiers have in BiGG, VMH, KEGG or MetaCyc, so a group may be only a fragment of its pathway.

- L-Glutamine + H2O -> L-Glutamate + Ammonium in the periplasm. Glutaminase (EC 6.3.5.5), encoded by DYE55_RS01480 [WP_006361581_1].
- ATP + L-Glutamate + Ammonium -> ADP + L-Glutamine + H+ + Phosphate in the cytosol. Glutamine synthetase (EC 6.3.1.2), encoded by DYE55_RS06800 [WP_006363234_1] or DYE55_RS06785 [WP_006363237_1].
- L-Glutamine + H2O -> L-Glutamate + Ammonium in the cytosol. Glutaminase (EC 6.3.5.5), encoded by DYE55_RS01480 [WP_006361581_1].
- L-Glutamate + H2O + NAD+ -> 2-Oxoglutarate + H+ + NADH + Ammonium in the cytosol. Glutamate dehydrogenase  NAD (EC 1.4.1.4), encoded by gdhA [WP_006361504_1].
- L-Glutamate + H2O + NADP+ <-> 2-Oxoglutarate + H+ + NADPH + Ammonium in the cytosol. Glutamate dehydrogenase (NADP) (EC 1.4.1.4), encoded by gdhA [WP_006361504_1].

Subsystem: Glutamate metabolism